A KEGG organism pathway
Organism: Luteitalea pratensis (Prokaryotes > Bacteria > Acidobacteriota > Luteitalea) (part 6 of 8)
Derived from the reference map by orthology, which does not show that the pathway is active here.

Further reactions:
* Hexadecanoyl-[acp] <=> Hexadecenoyl-[acyl-carrier protein]. Hexadecanoyl-[acp] + 2 Reduced ferredoxin + Oxygen + 2 H+ <=> Hexadecenoyl-[acyl-carrier protein] + 2 Oxidized ferredoxin + 2 H2O (R08161, EC 1.14.19.2). Catalysed by acyl-[acyl-carrier protein] desaturase: desA1 (LuPra_05096).
* Acetoacetyl-CoA <=> Acetoacetate. Succinyl-CoA + Acetoacetate <=> Succinate + Acetoacetyl-CoA (R00410, EC 2.8.3.5). Catalysed by 3-oxoacid CoA-transferase subunit A: scoA (LuPra_03725); 3-oxoacid CoA-transferase subunit B: scoB (LuPra_03724).
* Acetoacetyl-CoA <=> (S)-3-Hydroxybutanoyl-CoA. (S)-3-Hydroxybutanoyl-CoA + NADP+ <=> Acetoacetyl-CoA + NADPH + H+ (R01976, EC 1.1.1.157). Catalysed by 3-hydroxybutyryl-CoA dehydrogenase: mmgB.
* 3-Oxopropanoate <=> beta-Alanine. beta-Alanine + 2-Oxoglutarate <=> 3-Oxopropanoate + L-Glutamate (R00908, EC 2.6.1.19, 2.6.1.55). Catalysed by 4-aminobutyrate aminotransferase: dat_2; taurine---2-oxoglutarate transaminase: gabT (LuPra_00917).
* Propanoyl-CoA <=> Propanoyl phosphate. Propanoyl-CoA + Orthophosphate <=> Propanoyl phosphate + CoA (R00921, EC 2.3.1.8). Catalysed by phosphate acetyltransferase: pta.
* Propanoyl-CoA <=> 2-Methylacetoacetyl-CoA. Propanoyl-CoA + Acetyl-CoA <=> CoA + 2-Methylacetoacetyl-CoA (R00927, EC 2.3.1.16). Catalysed by acetyl-CoA acyltransferase: fadA.
* 2,5-Dichloro-4-oxohex-2-enedioate <=> 2,5-Dichloro-carboxymethylenebut-2-en-4-olide. 2,5-Dichloro-carboxymethylenebut-2-en-4-olide + H2O <=> 2,5-Dichloro-4-oxohex-2-enedioate (R06835, EC 3.1.1.45). Catalysed by carboxymethylenebutenolidase: clcD_1 (LuPra_01014), clcD_2 (LuPra_01955).
* Fumarate <=> L-Aspartate. L-Aspartate <=> Fumarate + Ammonia (R00490, EC 4.3.1.1). Catalysed by aspartate ammonia-lyase: aspA (LuPra_02230).
* L-Glutamate <=> L-Glutamine. L-Glutamine + H2O <=> L-Glutamate + Ammonia (R00256, EC 3.5.1.2, 6.3.5.5). Catalysed by glutaminase: glsA1 (LuPra_04344); carbamoyl-phosphate synthase large subunit: LuPra_03623, carB; carbamoyl-phosphate synthase small subunit: carA; phosphoribosylformylglycinamidine synthase subunit PurQ / glutaminase: purQ.
* 2-Oxoglutarate <=> L-Glutamate. 2 L-Glutamate + NADP+ <=> L-Glutamine + 2-Oxoglutarate + NADPH + H+ (R00114, EC 1.4.1.13). Catalysed by glutamate synthase (NADPH) large chain: gltB_2; glutamate synthase (NADPH) small chain: gltB_1.
* L-Glutamate <=> (S)-1-Pyrroline-5-carboxylate. (S)-1-Pyrroline-5-carboxylate + NAD+ + 2 H2O <=> L-Glutamate + NADH + H+ (R00707, EC 1.2.1.88). Catalysed by 1-pyrroline-5-carboxylate dehydrogenase: rocA.
* 2-Oxoglutarate <=> L-Glutamate. L-Glutamate + NAD+ + H2O <=> 2-Oxoglutarate + Ammonia + NADH + H+ (R00243, EC 1.4.1.2). Catalysed by glutamate dehydrogenase: gdhB_3 (LuPra_05671).
* Glyoxylate <=> (4R)-4-Hydroxy-2-oxoglutarate. (4R)-4-Hydroxy-2-oxoglutarate <=> Pyruvate + Glyoxylate (R00471, EC 4.1.3.16). Catalysed by 4-hydroxy-2-oxoglutarate aldolase: dapA_3 (LuPra_06084).
* (4R)-4-Hydroxy-2-oxoglutarate <=> L-erythro-4-Hydroxyglutamate. L-erythro-4-Hydroxyglutamate + 2-Oxoglutarate <=> (4R)-4-Hydroxy-2-oxoglutarate + L-Glutamate (R05052, EC 2.6.1.1). Catalysed by aspartate aminotransferase: LuPra_03702.
* L-erythro-4-Hydroxyglutamate <=> L-1-Pyrroline-3-hydroxy-5-carboxylate. L-1-Pyrroline-3-hydroxy-5-carboxylate + NAD+ + 2 H2O <=> L-erythro-4-Hydroxyglutamate + NADH + H+ (R04444, EC 1.2.1.88). Catalysed by 1-pyrroline-5-carboxylate dehydrogenase: rocA.
* L-erythro-4-Hydroxyglutamate <=> L-1-Pyrroline-3-hydroxy-5-carboxylate. L-1-Pyrroline-3-hydroxy-5-carboxylate + NADP+ + 2 H2O <=> L-erythro-4-Hydroxyglutamate + NADPH + H+ (R04445, EC 1.2.1.88). Catalysed by 1-pyrroline-5-carboxylate dehydrogenase: rocA.
* L-erythro-4-Hydroxyglutamate <=> L-4-Hydroxyglutamate semialdehyde. L-erythro-4-Hydroxyglutamate + NADH + H+ <=> L-4-Hydroxyglutamate semialdehyde + NAD+ + H2O (R05051, EC 1.2.1.88). Catalysed by 1-pyrroline-5-carboxylate dehydrogenase: rocA.
* Glyoxylate <=> Glycolate. Glycolate + Acceptor <=> Glyoxylate + Reduced acceptor (R00476, EC 1.1.99.14). Catalysed by glycolate dehydrogenase FAD-linked subunit: LuPra_02134, LuPra_03701; glycolate dehydrogenase FAD-binding subunit: LuPra_02133; glycolate dehydrogenase iron-sulfur subunit: lutA_1.
* L-Serine + Glyoxylate <=> Glycine + Hydroxypyruvate. L-Serine + Pyruvate <=> Hydroxypyruvate + L-Alanine (R00585, EC 2.6.1.51). Catalysed by alanine-glyoxylate transaminase / serine-glyoxylate transaminase / serine-pyruvate transaminase: pucG.
* Hydroxypyruvate <=> 2-Hydroxy-3-oxopropanoate (R01394, EC 5.3.1.22). Catalysed by hydroxypyruvate isomerase: hyi_1 (LuPra_02908), hyi_2 (LuPra_05450).
* Glycine <=> L-Threonine. L-Threonine <=> Glycine + Acetaldehyde (R00751, EC 4.1.2.48). Catalysed by threonine aldolase: ltaA_1 (LuPra_05446), ltaA_2 (LuPra_05703).
* alpha-Aminopropiononitrile <=> Alanine. alpha-Aminopropiononitrile + 2 H2O <=> Alanine + Ammonia (R03542, EC 3.5.5.1). Catalysed by nitrilase: LuPra_02474.
* gamma-Amino-gamma-cyanobutanoate <=> Glutamate. gamma-Amino-gamma-cyanobutanoate + 2 H2O <=> Glutamate + Ammonia (R01887, EC 3.5.5.1). Catalysed by nitrilase: LuPra_02474.
* Acetate <=> Acetyl adenylate. ATP + Acetate <=> Diphosphate + Acetyl adenylate (R00316, EC 6.2.1.1). Catalysed by acetyl-CoA synthetase: acsA.
* Acetyl adenylate <=> Acetyl-CoA. Acetyl adenylate + CoA <=> AMP + Acetyl-CoA (R00236, EC 6.2.1.1). Catalysed by acetyl-CoA synthetase: acsA.
* Acetaldehyde <=> Acetate. Acetaldehyde + NAD+ + H2O <=> Acetate + NADH + H+ (R00710, EC 1.2.1.3). Catalysed by alcohol / (R,R)-butanediol / aldehyde dehydrogenase: adh (LuPra_03062).
* alpha-D-Ribose 1,2-cyclic phosphate 5-phosphate <=> D-Ribose 1,5-bisphosphate. alpha-D-Ribose 1,2-cyclic phosphate 5-phosphate + H2O <=> D-Ribose 1,5-bisphosphate (R10205, EC 3.1.4.55). Catalysed by phosphoribosyl 1,2-cyclic phosphate phosphodiesterase: phnP (LuPra_04379).
* Pyruvate <=> (R)-Lactate. (R)-Lactate + 2 Ferricytochrome c <=> Pyruvate + 2 Ferrocytochrome c + 2 H+ (R00197, EC 1.1.2.4). Catalysed by D-lactate dehydrogenase (cytochrome): LuPra_00430, LuPra_01838.
* Acetyl phosphate <=> Acetate. Acetyl phosphate + H2O <=> Acetate + Orthophosphate (R00317, EC 3.6.1.7). Catalysed by acylphosphatase: acyP (LuPra_03682).
* Pyruvate <=> Acetyl-CoA. Acetyl-CoA + Formate <=> CoA + Pyruvate (R00212, EC 2.3.1.54). Catalysed by formate C-acetyltransferase: pflB (LuPra_02216).
* Pyruvate <=> (R)-Lactate. (R)-Lactate + NAD+ <=> Pyruvate + NADH + H+ (R00704, EC 1.1.1.28). Catalysed by D-lactate dehydrogenase: ldhA (LuPra_01067).
* Pyruvate <=> L-Cysteine. L-Cysteine + H2O <=> Hydrogen sulfide + Pyruvate + Ammonia (R00782, EC 4.4.1.1). Catalysed by cystathionine gamma-lyase: metC.
* L-Cystine <=> Thiocysteine. L-Cystine + H2O <=> Pyruvate + Ammonia + Thiocysteine (R02408, EC 4.4.1.1). Catalysed by cystathionine gamma-lyase: metC.
* L-Cysteate <=> 3-Sulfopyruvate. L-Cysteate + 2-Oxoglutarate <=> 3-Sulfopyruvate + L-Glutamate (R02433, EC 2.6.1.1). Catalysed by aspartate aminotransferase: LuPra_03702.
* L-Cysteate <=> Pyruvate. L-Cysteate + H2O <=> Pyruvate + HSO3- + Ammonia (R07634, EC 4.4.1.25). Catalysed by L-cysteate sulfo-lyase: cuyA_2 (LuPra_03549).
* D-Alanine <=> D-Alanyl-D-alanine. ATP + 2 D-Alanine <=> ADP + Orthophosphate + D-Alanyl-D-alanine (R01150, EC 6.3.2.4). Catalysed by D-alanine-D-alanine ligase: ddl_1 (LuPra_04603), ddl_2 (LuPra_05846).
* Pyruvate <=> Mercaptopyruvate. Mercaptopyruvate + Thioredoxin <=> Hydrogen sulfide + Pyruvate + Thioredoxin disulfide (R03105, EC 2.8.1.2). Catalysed by thiosulfate/3-mercaptopyruvate sulfurtransferase: LuPra_00409, rhdA_1 (LuPra_06003), rhdA_2 (LuPra_06161).
* D-Cysteine <=> Pyruvate. D-Cysteine + H2O <=> Hydrogen sulfide + Ammonia + Pyruvate (R01874, EC 4.4.1.15). Catalysed by D-cysteine desulfhydrase: cuyA_1 (LuPra_02151).
* 3-Sulfinylpyruvate <=> 3-Sulfino-L-alanine. 3-Sulfino-L-alanine + 2-Oxoglutarate <=> 3-Sulfinylpyruvate + L-Glutamate (R02619, EC 2.6.1.1). Catalysed by aspartate aminotransferase: LuPra_03702.
* L-Cysteine + [Enzyme]-cysteine <=> [Enzyme]-S-sulfanylcysteine. [Enzyme]-cysteine + L-Cysteine <=> [Enzyme]-S-sulfanylcysteine + L-Alanine (R07460, EC 2.8.1.7). Catalysed by cysteine desulfurase: iscS_1 (LuPra_00767), iscS_2 (LuPra_02924), iscS_3 (LuPra_03853).
* Taurine <=> Sulfoacetaldehyde. Taurine + 2-Oxoglutarate <=> Sulfoacetaldehyde + L-Glutamate (R01684, EC 2.6.1.55). Catalysed by taurine---2-oxoglutarate transaminase: gabT.
* Mercaptopyruvate <=> L-Cysteine. L-Cysteine + 2-Oxoglutarate <=> Mercaptopyruvate + Glutamate (R00896, EC 2.6.1.1). Catalysed by aspartate aminotransferase: LuPra_03702.
* Phosphoenolpyruvate <=> Pyruvate. Nucleoside triphosphate + Pyruvate <=> NDP + Phosphoenolpyruvate (R02320, EC 2.7.1.40). Catalysed by pyruvate kinase: pyk.
* Oxaloacetate <=> L-Aspartate. L-Aspartate + H2O + Oxygen <=> Oxaloacetate + Ammonia + Hydrogen peroxide (R00357, EC 1.4.3.16). Catalysed by L-aspartate oxidase: nadB.
* Glyoxylate <=> Glycolate. Glycolate + NAD+ <=> Glyoxylate + NADH + H+ (R00717, EC 1.1.1.26). Catalysed by glyoxylate reductase: LuPra_00624.
* 2-Oxoglutarate <=> Succinyl-CoA. 2-Oxoglutarate + CoA + NAD+ <=> Succinyl-CoA + CO2 + NADH + H+ (R08549, EC 1.2.1.105). Catalysed by 2-oxoglutarate dehydrogenase E1 component: odhA; dihydrolipoyl dehydrogenase: lpdA, lpdG; 2-oxoglutarate dehydrogenase E2 component (dihydrolipoamide succinyltransferase): odhB.
* D-Glutamate <=> D-Glutamine. D-Glutamine + H2O <=> D-Glutamate + Ammonia (R01579, EC 3.5.1.2). Catalysed by glutaminase: glsA1; phosphoribosylformylglycinamidine synthase subunit PurQ / glutaminase: purQ.
* 5'-Methylthioadenosine <=> 5'-S-Methyl-5'-thioinosine. 5'-Methylthioadenosine + H2O <=> 5'-S-Methyl-5'-thioinosine + Ammonia (R09660, EC 3.5.4.31). Catalysed by 5-methylthioadenosine/S-adenosylhomocysteine deaminase: trzA (LuPra_02819), mtaD_1 (LuPra_03254), mtaD_2 (LuPra_04391).
* 2-Hydroxy-6-oxoocta-2,4,7-trienoate <=> 3-Vinylcatechol. 3-Vinylcatechol + Oxygen <=> 2-Hydroxy-6-oxoocta-2,4,7-trienoate (R05404, EC 1.13.11.2). Catalysed by catechol 2,3-dioxygenase: catE.
* (S)-Methylmalonate semialdehyde <=> Propanoyl-CoA. (S)-Methylmalonate semialdehyde + CoA + NAD+ <=> Propanoyl-CoA + CO2 + NADH + H+ (R00935, EC 1.2.1.27). Catalysed by malonate-semialdehyde dehydrogenase (acetylating) / methylmalonate-semialdehyde dehydrogenase: iolA.
* Phenylpyruvate <=> 2-Hydroxyphenylacetate. Phenylpyruvate + Oxygen <=> 2-Hydroxyphenylacetate + CO2 (R01372, EC 1.13.11.27). Catalysed by 4-hydroxyphenylpyruvate dioxygenase: hpd.
* 2-Phenylacetamide <=> Phenylacetic acid. 2-Phenylacetamide + H2O <=> Phenylacetic acid + Ammonia (R02540, EC 3.5.1.4). Catalysed by amidase: gatA_2 (LuPra_00474), gatA_3 (LuPra_02158), gatA_6 (LuPra_04025).
* L-Phenylalanine <=> 2-Phenylacetamide. L-Phenylalanine + Oxygen <=> 2-Phenylacetamide + CO2 (R00698, EC 1.11.1.21). Catalysed by catalase-peroxidase: katG (LuPra_05312).
* L-Phenylalanine <=> Phenethylamine. L-Phenylalanine <=> Phenethylamine + CO2 (R00699, EC 4.1.1.28). Catalysed by aromatic-L-amino-acid/L-tryptophan decarboxylase: ddc_1, ddc_2.
* L-Tyrosine + 3,4-Dihydroxy-L-phenylalanine <=> Dopaquinone. 3,4-Dihydroxy-L-phenylalanine + L-Tyrosine + Oxygen <=> Dopaquinone + 3,4-Dihydroxy-L-phenylalanine + H2O (R02078, EC 1.14.18.1). Catalysed by tyrosinase: LuPra_00956, melC2.
* (S)-4-Hydroxymandelate <=> 4-Hydroxyphenylglyoxylate. (S)-4-Hydroxymandelate + Oxygen <=> 4-Hydroxyphenylglyoxylate + Hydrogen peroxide (R06633, EC 1.1.3.46). Catalysed by 4-hydroxymandelate oxidase: lldD_1 (LuPra_01597), lldD_2 (LuPra_02070).
* Mandelonitrile <=> Prunasin. Prunasin + H2O <=> Mandelonitrile + D-Glucose (R02558, EC 3.2.1.21). Catalysed by beta-glucosidase: bglX (LuPra_01061).
* Prunasin <=> Amygdalin. Prunasin + D-Glucose <=> Amygdalin + H2O (R02985, EC 3.2.1.21). Catalysed by beta-glucosidase: bglX.
* Isoquercitrin <=> Rutin. Rutin + H2O <=> Isoquercitrin + beta-L-Rhamnose (R13063, EC 3.2.1.40). Catalysed by alpha-L-rhamnosidase: LuPra_02118, LuPra_02556.
* Quercetin <=> Isoquercitrin. Isoquercitrin + H2O <=> Quercetin + beta-D-Glucose (R13065, EC 3.2.1.21). Catalysed by beta-glucosidase: bglX.
* Ferulate <=> Feruloyl-CoA. Ferulate + CoA + ATP <=> Feruloyl-CoA + Products of ATP breakdown (R05744, EC 6.2.1.34). Catalysed by trans-feruloyl-CoA synthase: lcfB_2 (LuPra_04020).
* 4-Coumaryl alcohol <=> p-Hydroxyphenyl lignin (R04007, EC 1.11.1.21). Catalysed by catalase-peroxidase: katG.
* Coniferyl alcohol <=> Guaiacyl lignin (R02596, EC 1.11.1.21). Catalysed by catalase-peroxidase: katG.
* Sinapyl alcohol <=> Syringyl lignin (R03919, EC 1.11.1.21). Catalysed by catalase-peroxidase: katG.
* Itaconate <=> Itaconyl-CoA. ATP + Itaconate + CoA <=> ADP + Orthophosphate + Itaconyl-CoA (R02404, EC 6.2.1.5). Catalysed by succinyl-CoA synthetase alpha subunit: sucD; succinyl-CoA synthetase beta subunit: sucC.
* D-Fructose 6-phosphate <=> D-Fructose 1,6-bisphosphate. Diphosphate + D-Fructose 6-phosphate <=> Orthophosphate + D-Fructose 1,6-bisphosphate (R00764, EC 2.7.1.90). Catalysed by ATP-dependent phosphofructokinase / diphosphate-dependent phosphofructokinase: pfkA1.
* D-Ribulose 5-phosphate <=> D-Ribulose. ATP + D-Ribulose <=> ADP + D-Ribulose 5-phosphate (R01526, EC 2.7.1.16). Catalysed by L-ribulokinase: araB (LuPra_05001).
* GTP <=> GMP. GTP + H2O <=> GMP + Diphosphate (R00426, EC 3.6.1.9). Catalysed by nucleoside triphosphate diphosphatase: mazG.
* GTP <=> Guanosine 3'-diphosphate 5'-triphosphate. ATP + GTP <=> AMP + Guanosine 3'-diphosphate 5'-triphosphate (R00429, EC 2.7.6.5). Catalysed by GTP diphosphokinase / guanosine-3',5'-bis(diphosphate) 3'-diphosphatase: relA_2 (LuPra_05832).
* Guanosine 3'-diphosphate 5'-triphosphate <=> Guanosine 3',5'-bis(diphosphate). Guanosine 3'-diphosphate 5'-triphosphate + H2O <=> Guanosine 3',5'-bis(diphosphate) + Orthophosphate (R03409, EC 3.6.1.11, 3.6.1.40). Catalysed by exopolyphosphatase / guanosine-5'-triphosphate,3'-diphosphate pyrophosphatase: gppA (LuPra_02613).
* Guanosine 3',5'-bis(diphosphate) <=> GDP. Guanosine 3',5'-bis(diphosphate) + H2O <=> GDP + Diphosphate (R00336, EC 3.1.7.2). Catalysed by GTP diphosphokinase / guanosine-3',5'-bis(diphosphate) 3'-diphosphatase: relA_2; guanosine-3',5'-bis(diphosphate) 3'-pyrophosphohydrolase: relA_1 (LuPra_00311).
* GDP <=> GTP. GTP + Pyruvate <=> GDP + Phosphoenolpyruvate (R00430, EC 2.7.1.40). Catalysed by pyruvate kinase: pyk.
* GTP <=> 3',5'-Cyclic GMP. GTP <=> 3',5'-Cyclic GMP + Diphosphate (R00434, EC 4.6.1.1). Catalysed by adenylate cyclase: hilA_1 (LuPra_00042), cyaB (LuPra_00828), cyaA (LuPra_05960); adenylate cyclase, class 2: LuPra_04797.
* Guanine <=> GMP. GMP + Diphosphate <=> Guanine + 5-Phospho-alpha-D-ribose 1-diphosphate (R01229, EC 2.4.2.8). Catalysed by hypoxanthine phosphoribosyltransferase: hpt (LuPra_03255).
* Xanthine <=> Xanthosine 5'-phosphate. Xanthosine 5'-phosphate + Diphosphate <=> Xanthine + 5-Phospho-alpha-D-ribose 1-diphosphate (R02142, EC 2.4.2.8). Catalysed by hypoxanthine phosphoribosyltransferase: hpt.
* Xanthosine 5'-phosphate <=> Xanthosine. Xanthosine 5'-phosphate + H2O <=> Xanthosine + Orthophosphate (R02719, EC 3.1.3.5). Catalysed by 5'/3'-nucleotidase: surE; 5'-nucleotidase / UDP-sugar diphosphatase: yhcR.
* Xanthosine <=> Xanthine. Xanthosine + Orthophosphate <=> Xanthine + alpha-D-Ribose 1-phosphate (R02297, EC 2.4.2.1). Catalysed by purine-nucleoside phosphorylase: punA.
* dGTP <=> dGMP. dGTP + H2O <=> dGMP + Diphosphate (R01855, EC 3.6.1.-). Catalysed by XTP/dITP diphosphohydrolase: LuPra_01978.
* dGTP <=> Deoxyguanosine. dGTP + H2O <=> Deoxyguanosine + Triphosphate (R01856, EC 3.1.5.1). Catalysed by dGTPase: dgt (LuPra_04431).
* Deoxyguanosine <=> dGMP. dGMP + H2O <=> Deoxyguanosine + Orthophosphate (R01968, EC 3.1.3.5). Catalysed by 5'/3'-nucleotidase: surE; 5'-nucleotidase / UDP-sugar diphosphatase: yhcR.
* Deoxyguanosine <=> Guanine. Deoxyguanosine + Orthophosphate <=> Guanine + 2-Deoxy-D-ribose 1-phosphate (R01969, EC 2.4.2.1). Catalysed by purine-nucleoside phosphorylase: punA.
* Tetrahydrofolate <=> 10-Formyltetrahydrofolate. L-Methionyl-tRNA + 10-Formyltetrahydrofolate <=> Tetrahydrofolate + N-Formylmethionyl-tRNA (R03940, EC 2.1.2.9). Catalysed by methionyl-tRNA formyltransferase: fmt (LuPra_03746).
* Tetrahydrofolate <=> 5,10-Methenyltetrahydrofolate. 5'-Phosphoribosylglycinamide + 5,10-Methenyltetrahydrofolate + H2O <=> 5'-Phosphoribosyl-N-formylglycinamide + Tetrahydrofolate (R04326, EC 2.1.2.2). Catalysed by phosphoribosylglycinamide formyltransferase 1: purN.
* L-Methionine <=> Methanethiol. O-Acetyl-L-homoserine + Methanethiol <=> L-Methionine + Acetate (R00651, EC 2.5.1.49). Catalysed by O-acetylhomoserine (thiol)-lyase: mdeA_1 (LuPra_02942).
* Methanethiol <=> Hydrogen sulfide. Methanethiol + Oxygen + H2O <=> Hydrogen sulfide + Formaldehyde + Hydrogen peroxide (R01851, EC 1.8.3.4). Catalysed by methanethiol oxidase: LuPra_00040.
* Thiosulfate <=> Sulfite. Thiosulfate + Cyanide ion <=> Sulfite + Thiocyanate (R01931, EC 2.8.1.1). Catalysed by thiosulfate/3-mercaptopyruvate sulfurtransferase: LuPra_00409, rhdA_1, rhdA_2.
* Adenylyl sulfate <=> P1,P4-Bis(5'-adenosyl)tetraphosphate. Adenylyl sulfate + ATP <=> Sulfate + P1,P4-Bis(5'-adenosyl)tetraphosphate (R01618, EC 2.7.7.53). Catalysed by ATP adenylyltransferase: LuPra_04510.
* AMP <=> Adenosine. ATP + Adenosine <=> ADP + AMP (R00185, EC 2.7.1.20). Catalysed by adenosine kinase: adoK (LuPra_04463).
* Adenosine <=> Adenine. Adenosine + Orthophosphate <=> Adenine + alpha-D-Ribose 1-phosphate (R01561, EC 2.4.2.1). Catalysed by purine-nucleoside phosphorylase: punA; purine-nucleoside/S-methyl-5'-thioadenosine phosphorylase / adenosine deaminase: yfiH.
* AMP <=> Adenine. AMP + Diphosphate <=> Adenine + 5-Phospho-alpha-D-ribose 1-diphosphate (R00190, EC 2.4.2.7). Catalysed by adenine phosphoribosyltransferase: apt (LuPra_03681).
* P1,P4-Bis(5'-adenosyl)tetraphosphate <=> ADP. ADP + ATP <=> Orthophosphate + P1,P4-Bis(5'-adenosyl)tetraphosphate (R00126, EC 2.7.7.53). Catalysed by ATP adenylyltransferase: LuPra_04510.
* ATP <=> AMP. ATP + H2O <=> AMP + Diphosphate (R00087, EC 3.6.1.9). Catalysed by nucleoside triphosphate diphosphatase: mazG.
* ATP <=> 3',5'-Cyclic AMP. ATP <=> 3',5'-Cyclic AMP + Diphosphate (R00089, EC 4.6.1.1). Catalysed by adenylate cyclase: hilA_1, cyaB, cyaA; adenylate cyclase, class 2: LuPra_04797.
* 3',5'-Cyclic AMP <=> AMP. 3',5'-Cyclic AMP + H2O <=> AMP (R00191, EC 3.1.4.53). Catalysed by 3',5'-cyclic-AMP phosphodiesterase: cpdA (LuPra_04336).
* dATP <=> dADP. dATP + Pyruvate <=> dADP + Phosphoenolpyruvate (R01138, EC 2.7.1.40). Catalysed by pyruvate kinase: pyk.
* dADP <=> dAMP. ATP + dAMP <=> ADP + dADP (R01547, EC 2.7.4.3). Catalysed by adenylate kinase: adk.
* dAMP <=> Deoxyadenosine. dAMP + H2O <=> Deoxyadenosine + Orthophosphate (R02088, EC 3.1.3.5). Catalysed by 5'/3'-nucleotidase: surE; 5'-nucleotidase / UDP-sugar diphosphatase: yhcR.
* Deoxyadenosine <=> Adenine. Deoxyadenosine + Orthophosphate <=> Adenine + 2-Deoxy-D-ribose 1-phosphate (R02557, EC 2.4.2.1). Catalysed by purine-nucleoside phosphorylase: punA.
* Methanethiol <=> Dimethyl sulfide. S-Adenosyl-L-methionine + Methanethiol <=> S-Adenosyl-L-homocysteine + Dimethyl sulfide (R11546, EC 2.1.1.334). Catalysed by methanethiol S-methyltransferase: LuPra_00228, LuPra_03028.
* L-Methionine <=> Methanethiol. L-Methionine + H2O <=> Methanethiol + Ammonia + 2-Oxobutanoate (R00654, EC 4.4.1.11). Catalysed by methionine-gamma-lyase: mdeA_2 (LuPra_03204).
* L-Methionine <=> L-Methionine S-oxide. L-Methionine + Thioredoxin disulfide + H2O <=> L-Methionine S-oxide + Thioredoxin (R02025, EC 1.8.4.14). Catalysed by L-methionine (R)-S-oxide reductase: msrC (LuPra_00401).
* Cob(I)yrinate a,c diamide <=> Adenosyl cobyrinate a,c diamide. Cob(I)yrinate a,c diamide + ATP <=> Adenosyl cobyrinate a,c diamide + Triphosphate (R05220, EC 2.5.1.17). Catalysed by cob(I)alamin adenosyltransferase: yvqK.
* 1-(5'-Phosphoribosyl)-5-amino-4-imidazolecarboxamide <=> 5-Amino-4-imidazolecarboxyamide. 1-(5'-Phosphoribosyl)-5-amino-4-imidazolecarboxamide + Diphosphate <=> 5-Amino-4-imidazolecarboxyamide + 5-Phospho-alpha-D-ribose 1-diphosphate (R04378, EC 2.4.2.7). Catalysed by adenine phosphoribosyltransferase: apt.
* Hypoxanthine <=> Deoxyinosine. Deoxyinosine + Orthophosphate <=> Hypoxanthine + 2-Deoxy-D-ribose 1-phosphate (R02748, EC 2.4.2.1). Catalysed by purine-nucleoside phosphorylase: punA.
* IMP <=> Hypoxanthine. IMP + Diphosphate <=> Hypoxanthine + 5-Phospho-alpha-D-ribose 1-diphosphate (R01132, EC 2.4.2.8). Catalysed by hypoxanthine phosphoribosyltransferase: hpt.
* Dimethylallyl diphosphate <=> tRNA containing 6-isopentenyladenosine. Dimethylallyl diphosphate + tRNA adenine <=> Diphosphate + tRNA containing 6-isopentenyladenosine (R01122, EC 2.5.1.75). Catalysed by tRNA dimethylallyltransferase: miaA (LuPra_04434).
* 3-Methyl-2-oxobutanoic acid <=> L-Valine. L-Valine + Pyruvate <=> 3-Methyl-2-oxobutanoic acid + L-Alanine (R01215, EC 2.6.1.66). Catalysed by alanine-synthesizing transaminase: alaA_1, alaA_2.
* 3-Methyl-2-oxobutanoic acid <=> [Dihydrolipoyllysine-residue (2-methylpropanoyl)transferase] S-(2-methylpropanoyl)dihydrolipoyllysine. 3-Methyl-2-oxobutanoic acid + Enzyme N6-(lipoyl)lysine <=> [Dihydrolipoyllysine-residue (2-methylpropanoyl)transferase] S-(2-methylpropanoyl)dihydrolipoyllysine + CO2 (R01701, EC 1.2.4.4). Catalysed by 2-oxoisovalerate dehydrogenase E1 component: bfmBAB.
* 2-Oxobutanoate <=> Propanoyl-CoA. 2-Oxobutanoate + CoA <=> Propanoyl-CoA + Formate (R06987, EC 2.3.1.54). Catalysed by formate C-acetyltransferase: pflB.
* 2-Oxobutanoate <=> 2-(alpha-Hydroxypropyl)thiamine diphosphate. 2-Oxobutanoate + Thiamin diphosphate <=> 2-(alpha-Hydroxypropyl)thiamine diphosphate + CO2 (R10996, EC 1.2.4.4). Catalysed by 2-oxoisovalerate dehydrogenase E1 component: bfmBAB.
* 2-(alpha-Hydroxypropyl)thiamine diphosphate <=> Enzyme N6-(S-propyldihydrolipoyl)lysine. 2-(alpha-Hydroxypropyl)thiamine diphosphate + Enzyme N6-(lipoyl)lysine <=> Enzyme N6-(S-propyldihydrolipoyl)lysine + Thiamin diphosphate (R10997, EC 1.2.4.4). Catalysed by 2-oxoisovalerate dehydrogenase E1 component: bfmBAB.
* (S)-3-Methyl-2-oxopentanoic acid <=> [Dihydrolipoyllysine-residue (2-methylpropanoyl)transferase] S-(2-methylbutanoyl)dihydrolipoyllysine. (S)-3-Methyl-2-oxopentanoic acid + Enzyme N6-(lipoyl)lysine <=> [Dihydrolipoyllysine-residue (2-methylpropanoyl)transferase] S-(2-methylbutanoyl)dihydrolipoyllysine + CO2 (R04225, EC 1.2.4.4). Catalysed by 2-oxoisovalerate dehydrogenase E1 component: bfmBAB.
* alpha-D-Glucose <=> D-Fructose (R00878, EC 5.3.1.5). Catalysed by xylose isomerase: xylA_2 (LuPra_02891).
* D-Fructose <=> D-Fructose 6-phosphate. ATP + D-Fructose <=> ADP + D-Fructose 6-phosphate (R00760, EC 2.7.1.4). Catalysed by fructokinase: mak_2 (LuPra_03271).
* D-Fructose 1-phosphate <=> Glycerone phosphate. D-Fructose 1-phosphate <=> Glycerone phosphate + D-Glyceraldehyde (R02568, EC 4.1.2.13). Catalysed by fructose-bisphosphate aldolase, class I: fbaB.
* D-Mannose <=> D-Mannose 6-phosphate. Protein N(pi)-phospho-L-histidine + D-Mannose <=> Protein histidine + D-Mannose 6-phosphate (R02630, EC 2.7.1.191). Catalysed by mannose PTS system EIIA component: manX (LuPra_03522).
* alpha-D-Glucose <=> beta-D-Glucose (R01602, EC 5.1.3.3). Catalysed by aldose 1-epimerase: mro.
* beta-D-Glucose <=> beta-D-Glucose 6-phosphate. ATP + beta-D-Glucose <=> ADP + beta-D-Glucose 6-phosphate (R01600, EC 2.7.1.2). Catalysed by glucokinase: glk; glucokinase: glkA, mak_1.
* CTP <=> CMP. CTP + H2O <=> CMP + Diphosphate (R00515, EC 3.6.1.9, 3.6.1.-). Catalysed by nucleoside triphosphate diphosphatase: mazG; nucleoside triphosphate pyrophosphatase: maf (LuPra_03384).
* CMP <=> Cytidine. CMP + H2O <=> Cytidine + Orthophosphate (R00511, EC 3.1.3.5). Catalysed by 5'/3'-nucleotidase: surE; 5'-nucleotidase / UDP-sugar diphosphatase: yhcR.
* Cytidine <=> Uridine. Cytidine + H2O <=> Uridine + Ammonia (R01878, EC 3.5.4.5). Catalysed by cytidine deaminase: cdd (LuPra_04755).
* CMP <=> Cytidine. ATP + Cytidine <=> ADP + CMP (R00513, EC 2.7.1.48). Catalysed by uridine kinase: udk (LuPra_03155).
* CMP <=> Cytidine. UTP + Cytidine <=> UDP + CMP (R00516). Catalysed by uridine kinase: udk.
* CMP <=> Cytidine. GTP + Cytidine <=> GDP + CMP (R00517, EC 2.7.1.48). Catalysed by uridine kinase: udk.
* CMP <=> Cytidine. dATP + Cytidine <=> dADP + CMP (R01548). Catalysed by uridine kinase: udk.
* CMP <=> Cytidine. dGTP + Cytidine <=> dGDP + CMP (R02091). Catalysed by uridine kinase: udk.
* CMP <=> Cytidine. dCTP + Cytidine <=> dCDP + CMP (R02371). Catalysed by uridine kinase: udk.
* CMP <=> Cytidine. dUTP + Cytidine <=> dUDP + CMP (R02372). Catalysed by uridine kinase: udk.
* CDP <=> CMP. ATP + CMP <=> ADP + CDP (R00512, EC 2.7.4.25). Catalysed by CMP/dCMP kinase: cmk (LuPra_04513).
* dCTP <=> dUTP. dCTP + H2O <=> dUTP + Ammonia (R02325, EC 3.5.4.13). Catalysed by dCTP deaminase: dcd (LuPra_04152).
* dUDP <=> dUMP. ATP + dUMP <=> ADP + dUDP (R02098, EC 2.7.4.9). Catalysed by dTMP kinase: tmk.
* Glutaryl-CoA <=> Glutaconyl-1-CoA. Glutaryl-CoA + Acceptor <=> Glutaconyl-1-CoA + Reduced acceptor (R05579, EC 1.3.99.32). Catalysed by glutaryl-CoA dehydrogenase (non-decarboxylating): acdA_2 (LuPra_03850).
* Cadaverine <=> 5-Aminopentanal. Cadaverine + H2O + Oxygen <=> 5-Aminopentanal + Ammonia + Hydrogen peroxide (R06740, EC 1.4.3.21). Catalysed by primary-amine oxidase: maoA (LuPra_06110).
* L-Serine <=> Dehydroalanine. L-Serine <=> Dehydroalanine + H2O (R00590, EC 4.3.1.17). Catalysed by L-serine dehydratase: sdaB_1, sdaB_2.
* L-Serine <=> L-Cysteine. L-Serine + Hydrogen sulfide <=> L-Cysteine + H2O (R00891, EC 4.2.1.22). Catalysed by cystathionine beta-synthase: cbs.
* L-Serine <=> 5,10-Methylenetetrahydromethanopterin. L-Serine + 5,6,7,8-Tetrahydromethanopterin <=> 5,10-Methylenetetrahydromethanopterin + Glycine + H2O (R09099, EC 2.1.2.1). Catalysed by glycine hydroxymethyltransferase: glyA.
* Chitin <=> N-Acetyl-D-glucosamine. Chitin + H2O <=> N-Acetyl-D-glucosamine + Chitin (R01206, EC 3.2.1.14). Catalysed by chitinase: chiA1 (LuPra_00198).
* N-Acetyl-D-glucosamine <=> N-Acetyl-alpha-D-glucosamine 1-phosphate. N-Acetyl-D-glucosamine + ATP <=> N-Acetyl-alpha-D-glucosamine 1-phosphate + ADP (R08968, EC 2.7.1.162, 2.7.1.-). Catalysed by N-acetylmuramate 1-kinase: LuPra_04799.
* Chitin <=> Chitobiose. Chitin + H2O <=> Chitobiose + Chitin (R02334, EC 3.2.1.14). Catalysed by chitinase: chiA1.
* Chitobiose <=> N-Acetyl-D-glucosamine. Chitobiose + H2O <=> 2 N-Acetyl-D-glucosamine (R00022, EC 3.2.1.52). Catalysed by beta-N-acetylhexosaminidase: LuPra_04207.
* Uroporphyrinogen I <=> Coproporphyrinogen I. Uroporphyrinogen I <=> Coproporphyrinogen I + 4 CO2 (R04972, EC 4.1.1.37). Catalysed by uroporphyrinogen decarboxylase: hemE.
* Protoporphyrin <=> Magnesium protoporphyrin. ATP + Protoporphyrin + Magnesium cation + H2O <=> ADP + Orthophosphate + Magnesium protoporphyrin + 2 H+ (R03877, EC 6.6.1.1). Catalysed by magnesium chelatase subunit I: bchI (LuPra_04727).
* Heme <=> Heme O. Heme + H2O + trans,trans-Farnesyl diphosphate <=> Heme O + Diphosphate (R07411, EC 2.5.1.141). Catalysed by heme o synthase: ctaB2 (LuPra_05963).
* Heme O <=> Heme A. Heme O + H2O + 2 Acceptor <=> Heme A + 2 Reduced acceptor (R07412, EC 1.17.99.9). Catalysed by heme a synthase: ctaA (LuPra_05437).
* Hydroxyproline <=> L-1-Pyrroline-3-hydroxy-5-carboxylate. Hydroxyproline + NAD+ <=> L-1-Pyrroline-3-hydroxy-5-carboxylate + NADH + H+ (R03291, EC 1.5.1.2). Catalysed by pyrroline-5-carboxylate reductase: proC.
* Hydroxyproline <=> L-1-Pyrroline-3-hydroxy-5-carboxylate. Hydroxyproline + NADP+ <=> L-1-Pyrroline-3-hydroxy-5-carboxylate + NADPH + H+ (R03293, EC 1.5.1.2). Catalysed by pyrroline-5-carboxylate reductase: proC.
* alpha-D-Ribose 1-phosphate <=> D-Ribose 5-phosphate (R01057, EC 5.4.2.7). Catalysed by phosphopentomutase: deoB (LuPra_04432).
* UMP <=> UTP. UTP + H2O <=> UMP + Diphosphate (R00662, EC 3.6.1.9, 3.6.1.-). Catalysed by nucleoside triphosphate diphosphatase: mazG; nucleoside triphosphate pyrophosphatase: maf.
* UMP <=> Uridine. UMP + H2O <=> Uridine + Orthophosphate (R00963, EC 3.1.3.5). Catalysed by 5'/3'-nucleotidase: surE; 5'-nucleotidase / UDP-sugar diphosphatase: yhcR.
* UMP <=> Uracil. UMP + Diphosphate <=> Uracil + 5-Phospho-alpha-D-ribose 1-diphosphate (R00966, EC 2.4.2.9). Catalysed by uracil phosphoribosyltransferase: upp (LuPra_03251); pyrimidine operon attenuation protein / uracil phosphoribosyltransferase: pyrR (LuPra_00659).
* UMP <=> Uridine. UTP + Uridine <=> UDP + UMP (R00967). Catalysed by uridine kinase: udk.
* UMP <=> Uridine. GTP + Uridine <=> GDP + UMP (R00968, EC 2.7.1.48). Catalysed by uridine kinase: udk.
* UMP <=> Uridine. ITP + Uridine <=> IDP + UMP (R00970). Catalysed by uridine kinase: udk.
* UMP <=> Uridine. dGTP + Uridine <=> dGDP + UMP (R01880). Catalysed by uridine kinase: udk.
* UMP <=> Uridine. dTTP + Uridine <=> dTDP + UMP (R02097). Catalysed by uridine kinase: udk.
* UMP <=> Uridine. dCTP + Uridine <=> dCDP + UMP (R02327). Catalysed by uridine kinase: udk.

The pathway described above: Metabolic pathways - Luteitalea pratensis
KEGG pathway abac01100
